AGORA 1.03 Eubacterium brachy ATCC 33089: Glycerophospholipid metabolism
Organism: Eubacterium brachy ATCC 33089
158 reactions and 13 genes.

1. S-adenosylhomocysteine nucleosidase, EC 3.2.2.9
   S-Adenosyl-L-homocysteine + H2O → Adenine + S-Ribosyl-L-homocysteine  (cytosol)

2. 14-methyl-hexa-decanoyl-ACP[acyl-carrier-protein] transferase
   14-methyl-hexa-decanoyl-ACP + CoA ⇌ acyl carrier protein + fa12coa,Anteiso-C17:0 CoA Anteisoheptadecanoyl-CoA  (cytosol)
   Genes: g.209880.CDS.1187

3. 2-methylbutanoyl-CoA[acyl-carrier-protein] transferase
   2-methylbutanoyl-CoA(4-) + acyl carrier protein ⇌ 2-methylbutanoyl-ACP,2-methylbutyryl-ACP + CoA  (cytosol)
   Genes: g.209880.CDS.1187

4. 12-methyl-tetra-decanoyl-ACP[acyl-carrier-protein] transferase
   12-methyl-tetra-decanoyl-ACP + CoA ⇌ acyl carrier protein + fa4coa,Anteiso-C15:0 CoA Anteisopentadecanoyl-CoA  (cytosol)
   Genes: g.209880.CDS.1187

5. 2-methylpropionyl-CoA[acyl-carrier-protein] transferase
   acyl carrier protein + isobutyryl-CoA(4-) ⇌ 2-methylpropionyl-ACP,isobutyryl-ACP + CoA  (cytosol)
   Genes: g.209880.CDS.1187

6. 14-methyl-pentadecanoyl-ACP[acyl-carrier-protein] transferase
   14-methyl-pentadecanoyl-ACP + CoA ⇌ acyl carrier protein + fa6coa,Iso-C16:0 CoA Isohexadecanoyl-CoA  (cytosol)
   Genes: g.209880.CDS.1187

7. 15-methyl-hexa-decanoyl-ACP[acyl-carrier-protein] transferase
   15-methyl-hexa-decanoyl-ACP + CoA ⇌ acyl carrier protein + fa11coa, Iso-C17:0 CoA Isoheptadecanoyl-CoA  (cytosol)
   Genes: g.209880.CDS.1187

8. 13-methyl-tetra-decanoyl-ACP[acyl-carrier-protein] transferase
   13-methyl-tetra-decanoyl-ACP + CoA ⇌ acyl carrier protein + fa3coa,Iso-C15:0 CoA Isopentadecanoyl-CoA  (cytosol)
   Genes: g.209880.CDS.1187

9. 12-methyl-tridecanoyl-ACP[acyl-carrier-protein] transferase
   12-methyl-tridecanoyl-ACP + CoA ⇌ acyl carrier protein + fa1coa,Iso-C14:0 CoA Isotetradecanoyl-CoA  (cytosol)
   Genes: g.209880.CDS.1187

10. 3-methylbutanoyl-CoA[acyl-carrier-protein] transferase
   acyl carrier protein + Isovaleryl-CoA ⇌ 3-methylbutanoyl-ACP,isovaleryl-ACP + CoA  (cytosol)
   Genes: g.209880.CDS.1187

11. hexadecanoyl-ACP[acyl-carrier-protein] transferase
   CoA + Palmitoyl-ACP (n-C16:0ACP) ⇌ acyl carrier protein + Palmitoyl-CoA (n-C16:0CoA)  (cytosol)
   Genes: g.209880.CDS.1187

12. stearyl-ACP[acyl-carrier-protein] transferase
   CoA + Octadecanoyl-ACP (n-C18:0ACP) ⇌ acyl carrier protein + Stearoyl-CoA (n-C18:0CoA)  (cytosol)
   Genes: g.209880.CDS.1187

13. tetradecanoyl-ACP[acyl-carrier-protein] transferase
   CoA + Myristoyl-ACP (n-C14:0ACP) ⇌ acyl carrier protein + Tetradecanoyl-CoA (n-C14:0CoA)  (cytosol)
   Genes: g.209880.CDS.1187

14. myristoyl-1-acylglycerol-3-phosphate O-acyltransferase
   1-tetradecanoyl-sn-glycerol 3-phosphate + Tetradecanoyl-CoA (n-C14:0CoA) → CoA + 1,2-ditetradecanoyl-sn-glycerol 3-phosphate  (cytosol)
   Genes: g.209880.CDS.188

15. CDP-diacylglycerol synthetase (n-C14:0), EC 2.7.7.41
   CTP + H+ + 1,2-ditetradecanoyl-sn-glycerol 3-phosphate → CDP-1,2-ditetradecanoylglycerol + Diphosphate  (cytosol)
   Genes: g.209880.CDS.942

16. Phosphatidylglycerol synthase (n-C14:0)
   CDP-1,2-ditetradecanoylglycerol + Glycerol 3-phosphate → CMP + H+ + Phosphatidylglycerophosphate (ditetradecanoyl, n-C14:0)  (cytosol)
   Genes: g.209880.CDS.768

17. Phosphatidylserine syntase (n-C14:0)
   CDP-1,2-ditetradecanoylglycerol + L-serine → CMP + H+ + phosphatidylserine (ditetradecanoyl, n-C14:0)  (cytosol)
   Genes: g.209880.CDS.15

18. Phosphatidylserine decarboxylase (n-C14:0)
   H+ + phosphatidylserine (ditetradecanoyl, n-C14:0) → CO2 + phosphatidylethanolamine (ditetradecanoyl, n-C14:0)  (cytosol)
   Genes: g.209880.CDS.244

19. stearoyl-1-acylglycerol-3-phosphate O-acyltransferase
   1-octadecanoyl-sn-glycerol 3-phosphate + Stearoyl-CoA (n-C18:0CoA) → CoA + 1,2-dioctadecanoyl-sn-glycerol 3-phosphate  (cytosol)
   Genes: g.209880.CDS.188

20. CDP-diacylglycerol synthetase (n-C18:0), EC 2.7.7.41
   CTP + H+ + 1,2-dioctadecanoyl-sn-glycerol 3-phosphate → CDP-1,2-dioctadecanoylglycerol + Diphosphate  (cytosol)
   Genes: g.209880.CDS.942

21. Phosphatidylglycerol synthase (n-C18:0), EC 2.7.8.5
   CDP-1,2-dioctadecanoylglycerol + Glycerol 3-phosphate → CMP + H+ + Phosphatidylglycerophosphate (dioctadecanoyl, n-C18:0)  (cytosol)
   Genes: g.209880.CDS.768

22. phosphatidylglycerol phosphate phosphatase (n-C18:0), EC 3.1.3.27
   H2O + Phosphatidylglycerophosphate (dioctadecanoyl, n-C18:0) → Phosphatidylglycerol (dioctadecanoyl, n-C18:0) + phosphate  (cytosol)
   Genes: unknown gene

23. stearoyl-cardiolipin synthase
   2 Phosphatidylglycerol (dioctadecanoyl, n-C18:0) ⇌ cardiolipin (tetraoctadecanoyl, n-C18:0) + Glycerol  (cytosol)
   Genes: g.209880.CDS.484

24. myristoyl-cardiolipin synthase
   2 Phosphatidylglycerol (ditetradecanoyl, n-C14:0) ⇌ cardiolipin (tetratetradecanoyl, n-C14:0) + Glycerol  (cytosol)
   Genes: g.209880.CDS.484

25. palmitoyl-cardiolipin synthase
   2 Phosphatidylglycerol (dihexadecanoyl, n-C16:0) ⇌ cardiolipin (tetrahexadecanoyl, n-C16:0) + Glycerol  (cytosol)
   Genes: g.209880.CDS.484

26. anteisopentadecanoyl-cardiolipin synthase
   2 Phosphatidylglycerol (12-methyl-tetradecanoyl, anteiso-C15) ⇌ cardiolipin (12-methyl-tetradecanoyl, anteiso-C15) + Glycerol  (cytosol)
   Genes: g.209880.CDS.484

27. anteisoheptadecanoyl-cardiolipin synthase
   2 Phosphatidylglycerol (14-methyl-hexadecanoyl, anteiso-C17) ⇌ cardiolipin (14-methyl-hexadecanoyl, anteiso-C17) + Glycerol  (cytosol)
   Genes: g.209880.CDS.484

28. isotetradecanoyl-cardiolipin synthase
   2 Phosphatidylglycerol (12-methyltridecanoyl, iso-C14) ⇌ cardiolipin (12-methyl-tridecanoyl, iso-C14) + Glycerol  (cytosol)
   Genes: g.209880.CDS.484

29. isopentadecanoyl-cardiolipin synthase
   2 Phosphatidylglycerol (13-methyltetradecanoyl, iso-C15) ⇌ cardiolipin (13-methyl-tetradecanoyl, iso-C15) + Glycerol  (cytosol)
   Genes: g.209880.CDS.484

30. isohexadecanoyl-cardiolipin synthase
   2 Phosphatidylglycerol (14-methylpentadecanoyl, iso-C16) ⇌ cardiolipin (14-methyl-pentadecanoyl, iso-C16) + Glycerol  (cytosol)
   Genes: g.209880.CDS.484

31. isoheptadecanoyl-cardiolipin synthase
   2 Phosphatidylglycerol (15-methyl-hexadecanoyl, iso-C17) ⇌ cardiolipin (15-methyl-hexadecanoyl, iso-C17) + Glycerol  (cytosol)
   Genes: g.209880.CDS.484

32. Glycerol Kinase, EC 2.7.1.30
   ATP + Glycerol → ADP + Glycerol 3-phosphate + H+  (cytosol)
   Genes: g.209880.CDS.249

33. glycerol-3-phosphate acyltransferase (C12:0), EC 2.3.1.15
   Dodecanoyl-ACP (n-C12:0ACP) + Glycerol 3-phosphate → 1-acyl-sn-glycerol 3-phosphate(2-) + acyl carrier protein  (cytosol)
   Genes: g.209880.CDS.1323 and g.209880.CDS.1437

34. 1-tetradecanoyl-sn-glycerol 3-phosphate O-acyltransferase (n-C12:0), EC 2.3.1.51
   1-acyl-sn-glycerol 3-phosphate(2-) + Dodecanoyl-ACP (n-C12:0ACP) → acyl carrier protein + 1,2-didodecanoyl-sn-glycerol 3-phosphate  (cytosol)
   Genes: g.209880.CDS.188

35. CDP-diacylglycerol synthetase (n-C12:0), EC 2.7.7.41
   CTP + H+ + 1,2-didodecanoyl-sn-glycerol 3-phosphate → CDP-1,2-didodecanoylglycerol + Diphosphate  (cytosol)
   Genes: g.209880.CDS.942

36. Phosphatidylglycerol synthase (n-C12:0), EC 2.7.8.5
   CDP-1,2-didodecanoylglycerol + Glycerol 3-phosphate → CMP + H+ + Phosphatidylglycerophosphate (didodecanoyl, n-C12:0)  (cytosol)
   Genes: g.209880.CDS.768

37. Phosphatidylserine syntase (n-C12:0), EC 2.7.8.8
   CDP-1,2-didodecanoylglycerol + L-serine → CMP + H+ + phosphatidylserine (didodecanoyl, n-C12:0)  (cytosol)
   Genes: g.209880.CDS.15

38. Phosphatidylserine decarboxylase (n-C12:0), EC 4.1.1.65
   H+ + phosphatidylserine (didodecanoyl, n-C12:0) → CO2 + phosphatidylethanolamine (didodecanoyl, n-C12:0)  (cytosol)
   Genes: g.209880.CDS.244

39. Lysophospholipase L1 (2-acylglycerophosphotidate, n-C12:0)
   1-acyl-sn-glycerol 3-phosphate(2-) + H2O → laurate + Glycerol 3-phosphate + H+  (cytosol)
   Genes: g.209880.CDS.1098

40. glycerol-3-phosphate acyltransferase (C14:0), EC 2.3.1.15
   Glycerol 3-phosphate + Myristoyl-ACP (n-C14:0ACP) → 1-tetradecanoyl-sn-glycerol 3-phosphate + acyl carrier protein  (cytosol)
   Genes: g.209880.CDS.1323 and g.209880.CDS.1437

41. 1-tetradecanoyl-sn-glycerol 3-phosphate O-acyltransferase (n-C14:0), EC 2.3.1.51
   1-tetradecanoyl-sn-glycerol 3-phosphate + Myristoyl-ACP (n-C14:0ACP) → acyl carrier protein + 1,2-ditetradecanoyl-sn-glycerol 3-phosphate  (cytosol)
   Genes: g.209880.CDS.188

42. Lysophospholipase L1 (2-acylglycerophosphotidate, n-C14:0)
   1-tetradecanoyl-sn-glycerol 3-phosphate + H2O → Glycerol 3-phosphate + H+ + tetradecanoate (n-C14:0)  (cytosol)
   Genes: g.209880.CDS.1098

43. glycerol-3-phosphate acyltransferase (C14:1), EC 2.3.1.15
   Glycerol 3-phosphate + cis-tetradec-7-enoyl-[acyl-carrier protein] (n-C14:1) → 1-tetradec-7-enoyl-sn-glycerol 3-phosphate + acyl carrier protein  (cytosol)
   Genes: g.209880.CDS.1437 and g.209880.CDS.1323

44. 1-tetradec-7-enoyl-sn-glycerol 3-phosphate O-acyltransferase (n-C14:1), EC 2.3.1.51
   1-tetradec-7-enoyl-sn-glycerol 3-phosphate + cis-tetradec-7-enoyl-[acyl-carrier protein] (n-C14:1) → acyl carrier protein + 1,2-ditetradec-7-enoyl-sn-glycerol 3-phosphate  (cytosol)
   Genes: g.209880.CDS.188

45. CDP-diacylglycerol synthetase (n-C14:1), EC 2.7.7.41
   CTP + H+ + 1,2-ditetradec-7-enoyl-sn-glycerol 3-phosphate → CDP-1,2-ditetradec-7-enoylglycerol + Diphosphate  (cytosol)
   Genes: g.209880.CDS.942

46. Phosphatidylglycerol synthase (n-C14:1)
   CDP-1,2-ditetradec-7-enoylglycerol + Glycerol 3-phosphate → CMP + H+ + Phosphatidylglycerophosphate (ditetradec-7-enoyl, n-C14:1)  (cytosol)
   Genes: g.209880.CDS.768

47. Phosphatidylserine syntase (n-C14:1)
   CDP-1,2-ditetradec-7-enoylglycerol + L-serine → CMP + H+ + phosphatidylserine (ditetradec-7-enoyl, n-C14:1)  (cytosol)
   Genes: g.209880.CDS.15

48. Phosphatidylserine decarboxylase (n-C14:1)
   H+ + phosphatidylserine (ditetradec-7-enoyl, n-C14:1) → CO2 + phosphatidylethanolamine (ditetradec-7-enoyl, n-C14:1)  (cytosol)
   Genes: g.209880.CDS.244

49. Lysophospholipase L1 (2-acylglycerophosphotidate, n-C14:1)
   1-tetradec-7-enoyl-sn-glycerol 3-phosphate + H2O → Glycerol 3-phosphate + H+ + tetradecenoate (n-C14:1)  (cytosol)
   Genes: g.209880.CDS.1098

50. glycerol-3-phosphate acyltransferase (C16:0), EC 2.3.1.15
   Glycerol 3-phosphate + Palmitoyl-ACP (n-C16:0ACP) → 1-hexadecanoyl-sn-glycerol 3-phosphate + acyl carrier protein  (cytosol)
   Genes: g.209880.CDS.1323 and g.209880.CDS.1437

51. palmitoyl-1-acylglycerol-3-phosphate O-acyltransferase
   1-hexadecanoyl-sn-glycerol 3-phosphate + Palmitoyl-CoA (n-C16:0CoA) → CoA + 1,2-dihexadecanoyl-sn-glycerol 3-phosphate  (cytosol)
   Genes: g.209880.CDS.188

52. CDP-diacylglycerol synthetase (n-C16:0), EC 2.7.7.41
   CTP + H+ + 1,2-dihexadecanoyl-sn-glycerol 3-phosphate → CDP-1,2-dihexadecanoylglycerol + Diphosphate  (cytosol)
   Genes: g.209880.CDS.942

53. Phosphatidylglycerol synthase (n-C16:0), EC 2.7.8.5
   CDP-1,2-dihexadecanoylglycerol + Glycerol 3-phosphate → CMP + H+ + Phosphatidylglycerophosphate (dihexadecanoyl, n-C16:0)  (cytosol)
   Genes: g.209880.CDS.768

54. Phosphatidylserine syntase (n-C16:0), EC 2.7.8.8
   CDP-1,2-dihexadecanoylglycerol + L-serine → CMP + H+ + phosphatidylserine (dihexadecanoyl, n-C16:0)  (cytosol)
   Genes: g.209880.CDS.15

55. Phosphatidylserine decarboxylase (n-C16:0), EC 4.1.1.65
   H+ + phosphatidylserine (dihexadecanoyl, n-C16:0) → CO2 + phosphatidylethanolamine (dihexadecanoyl, n-C16:0)  (cytosol)
   Genes: g.209880.CDS.244

56. 1-hexadecanoyl-sn-glycerol 3-phosphate O-acyltransferase (n-C16:0), EC 2.3.1.51
   1-hexadecanoyl-sn-glycerol 3-phosphate + Palmitoyl-ACP (n-C16:0ACP) → acyl carrier protein + 1,2-dihexadecanoyl-sn-glycerol 3-phosphate  (cytosol)
   Genes: g.209880.CDS.188

57. Lysophospholipase L1 (2-acylglycerophosphotidate, n-C16:0)
   1-hexadecanoyl-sn-glycerol 3-phosphate + H2O → Glycerol 3-phosphate + H+ + Hexadecanoate (n-C16:0)  (cytosol)
   Genes: g.209880.CDS.1098

58. glycerol-3-phosphate acyltransferase (C16:1), EC 2.3.1.15
   Glycerol 3-phosphate + cis-hexadec-9-enoyl-[acyl-carrier protein] (n-C16:1) → 1-hexadec-9-enoyl-sn-glycerol 3-phosphate + acyl carrier protein  (cytosol)
   Genes: g.209880.CDS.1323 and g.209880.CDS.1437

59. 1-hexadec-7-enoyl-sn-glycerol 3-phosphate O-acyltransferase (n-C16:1), EC 2.3.1.51
   1-hexadec-9-enoyl-sn-glycerol 3-phosphate + cis-hexadec-9-enoyl-[acyl-carrier protein] (n-C16:1) → acyl carrier protein + 1,2-dihexadec-9-enoyl-sn-glycerol 3-phosphate  (cytosol)
   Genes: g.209880.CDS.188

60. CDP-diacylglycerol synthetase (n-C16:1), EC 2.7.7.41
   CTP + H+ + 1,2-dihexadec-9-enoyl-sn-glycerol 3-phosphate → CDP-1,2-dihexadec-9-enoylglycerol + Diphosphate  (cytosol)
   Genes: g.209880.CDS.942

61. Phosphatidylglycerol synthase (n-C16:1), EC 2.7.8.5
   CDP-1,2-dihexadec-9-enoylglycerol + Glycerol 3-phosphate → CMP + H+ + Phosphatidylglycerophosphate (dihexadec-9-enoyl, n-C16:1)  (cytosol)
   Genes: g.209880.CDS.768

62. Phosphatidylserine syntase (n-C16:1), EC 2.7.8.8
   CDP-1,2-dihexadec-9-enoylglycerol + L-serine → CMP + H+ + phosphatidylserine (dihexadec-9-enoyl, n-C16:1)  (cytosol)
   Genes: g.209880.CDS.15

63. Phosphatidylserine decarboxylase (n-C16:1), EC 4.1.1.65
   H+ + phosphatidylserine (dihexadec-9-enoyl, n-C16:1) → CO2 + phosphatidylethanolamine (dihexadec-9enoyl, n-C16:1)  (cytosol)
   Genes: g.209880.CDS.244

64. Lysophospholipase L1 (2-acylglycerophosphotidate, n-C16:1)
   1-hexadec-9-enoyl-sn-glycerol 3-phosphate + H2O → Glycerol 3-phosphate + H+ + Hexadecenoate (n-C16:1)  (cytosol)
   Genes: g.209880.CDS.1098

65. glycerol-3-phosphate acyltransferase (C18:0), EC 2.3.1.15
   Glycerol 3-phosphate + Octadecanoyl-ACP (n-C18:0ACP) → 1-octadecanoyl-sn-glycerol 3-phosphate + acyl carrier protein  (cytosol)
   Genes: g.209880.CDS.1323 and g.209880.CDS.1437

66. 1-octadecanoyl-sn-glycerol 3-phosphate O-acyltransferase (n-C18:0), EC 2.3.1.51
   1-octadecanoyl-sn-glycerol 3-phosphate + Octadecanoyl-ACP (n-C18:0ACP) → acyl carrier protein + 1,2-dioctadecanoyl-sn-glycerol 3-phosphate  (cytosol)
   Genes: g.209880.CDS.188

67. Phosphatidate phosphatase (n-C18:0)
   H2O + 1,2-dioctadecanoyl-sn-glycerol 3-phosphate → 1,2-Diacyl-sn-glycerol (dioctadecanoyl, n-C18:0) + phosphate  (cytosol)

68. Lysophospholipase L1 (2-acylglycerophosphotidate, n-C18:0)
   1-octadecanoyl-sn-glycerol 3-phosphate + H2O → Glycerol 3-phosphate + H+ + octadecanoate (n-C18:0)  (cytosol)
   Genes: g.209880.CDS.1098

69. glycerol-3-phosphate acyltransferase (C18:1), EC 2.3.1.15
   Glycerol 3-phosphate + cis-octadec-11-enoyl-[acyl-carrier protein] (n-C18:1) → 1-octadec-11-enoyl-sn-glycerol 3-phosphate + acyl carrier protein  (cytosol)
   Genes: g.209880.CDS.1437 and g.209880.CDS.1323

70. 1-octadec-7-enoyl-sn-glycerol 3-phosphate O-acyltransferase (n-C18:1), EC 2.3.1.51
   1-octadec-11-enoyl-sn-glycerol 3-phosphate + cis-octadec-11-enoyl-[acyl-carrier protein] (n-C18:1) → acyl carrier protein + 1,2-dioctadec-11-enoyl-sn-glycerol 3-phosphate  (cytosol)
   Genes: g.209880.CDS.188

71. CDP-diacylglycerol synthetase (n-C18:1), EC 2.7.7.41
   CTP + H+ + 1,2-dioctadec-11-enoyl-sn-glycerol 3-phosphate → CDP-1,2-dioctadec-11-enoylglycerol + Diphosphate  (cytosol)
   Genes: g.209880.CDS.942

72. Phosphatidylglycerol synthase (n-C18:1), EC 2.7.8.5
   CDP-1,2-dioctadec-11-enoylglycerol + Glycerol 3-phosphate → CMP + H+ + Phosphatidylglycerophosphate (dioctadec-11-enoyl, n-C18:1)  (cytosol)
   Genes: g.209880.CDS.768

73. Phosphatidylserine syntase (n-C18:1), EC 2.7.8.8
   CDP-1,2-dioctadec-11-enoylglycerol + L-serine → CMP + H+ + phosphatidylserine (dioctadec-11-enoyl, n-C18:1)  (cytosol)
   Genes: g.209880.CDS.15

74. Phosphatidylserine decarboxylase (n-C18:1), EC 4.1.1.65
   H+ + phosphatidylserine (dioctadec-11-enoyl, n-C18:1) → CO2 + phosphatidylethanolamine (dioctadec-11-enoyl, n-C18:1)  (cytosol)
   Genes: g.209880.CDS.244

75. Lysophospholipase L1 (2-acylglycerophosphotidate, n-C18:1)
   1-octadec-11-enoyl-sn-glycerol 3-phosphate + H2O → Glycerol 3-phosphate + H+ + octadecenoate (n-C18:1)  (cytosol)
   Genes: g.209880.CDS.1098

76. anteisopentadecanoyl-glycerol-3-phosphate O-acyltransferase
   fa4coa,Anteiso-C15:0 CoA Anteisopentadecanoyl-CoA + Glycerol 3-phosphate + H+ → 1-anteisopentadecanoyl-sn-glycerol 3-phosphate (12-methyl-tetradecanoyl, anteiso-C15) + CoA  (cytosol)
   Genes: g.209880.CDS.1437 and g.209880.CDS.1323

77. anteisopentadecanoyl-1-acylglycerol-3-phosphate O-acyltransferase
   1-anteisopentadecanoyl-sn-glycerol 3-phosphate (12-methyl-tetradecanoyl, anteiso-C15) + fa4coa,Anteiso-C15:0 CoA Anteisopentadecanoyl-CoA → CoA + H+ + 1,2-dianteisopentadecanoyl-sn-glycerol 3-phosphate (12-methyl-tetradecanoyl, anteiso-C15)  (cytosol)
   Genes: g.209880.CDS.188

78. anteisopentadecanoyl-phosphatidate cytidylyltransferase
   CTP + H+ + 1,2-dianteisopentadecanoyl-sn-glycerol 3-phosphate (12-methyl-tetradecanoyl, anteiso-C15) → CDP-1,2-dianteisopentadecanoylglycerol (12-methyl-tetradecanoyl, anteiso-C15) + Diphosphate  (cytosol)
   Genes: g.209880.CDS.942

79. anteisopentadecanoyl-CDPdiacylglycerolsn-glycerol-3-phosphate 3-phosphatidyltransferase
   CDP-1,2-dianteisopentadecanoylglycerol (12-methyl-tetradecanoyl, anteiso-C15) + Glycerol 3-phosphate → CMP + H+ + Phosphatidylglycerophosphate (12-methyl-tetradecanoyl, anteiso-C15)  (cytosol)
   Genes: g.209880.CDS.768

80. anteisopentadecanoyl-CDPdiacylglycerol-serine O-phosphatidyltransferase
   CDP-1,2-dianteisopentadecanoylglycerol (12-methyl-tetradecanoyl, anteiso-C15) + L-serine → CMP + H+ + Phosphatidylserine (12-methyl-tetradecanoyl, anteiso-C15)  (cytosol)
   Genes: g.209880.CDS.15

81. anteisopentadecanoyl-phosphatidylserine decarboxylase
   H+ + Phosphatidylserine (12-methyl-tetradecanoyl, anteiso-C15) → CO2 + Phosphatidylethanolamine (12-methyl-tetradecanoyl, anteiso-C15)  (cytosol)
   Genes: g.209880.CDS.244

82. anteisoheptadecanoyl-glycerol-3-phosphate O-acyltransferase
   fa12coa,Anteiso-C17:0 CoA Anteisoheptadecanoyl-CoA + Glycerol 3-phosphate → 1-anteisoheptadecanoyl-sn-glycerol 3-phosphate (14-methyl-hexadecanoyl, anteiso-C17) + CoA  (cytosol)
   Genes: g.209880.CDS.1323 and g.209880.CDS.1437

83. anteisoheptadecanoyl-1-acylglycerol-3-phosphate O-acyltransferase
   1-anteisoheptadecanoyl-sn-glycerol 3-phosphate (14-methyl-hexadecanoyl, anteiso-C17) + fa12coa,Anteiso-C17:0 CoA Anteisoheptadecanoyl-CoA → CoA + 1,2-dianteisoheptadecanoyl-sn-glycerol 3-phosphate (14-methyl-hexadecanoyl, anteiso-C17)  (cytosol)
   Genes: g.209880.CDS.188

84. anteisoheptadecanoyl-phosphatidate cytidylyltransferase
   CTP + H+ + 1,2-dianteisoheptadecanoyl-sn-glycerol 3-phosphate (14-methyl-hexadecanoyl, anteiso-C17) → CDP-1,2-dianteisoheptadecanoylglycerol (14-methyl-hexadecanoyl, anteiso-C17) + Diphosphate  (cytosol)
   Genes: g.209880.CDS.942

85. anteisoheptadecanoyl-CDPdiacylglycerolsn-glycerol-3-phosphate 3-phosphatidyltransferase
   CDP-1,2-dianteisoheptadecanoylglycerol (14-methyl-hexadecanoyl, anteiso-C17) + Glycerol 3-phosphate → CMP + H+ + Phosphatidylglycerophosphate (14-methyl-hexadecanoyl, anteiso-C17)  (cytosol)
   Genes: g.209880.CDS.768

86. anteisoheptadecanoyl-Phosphatidylglycerophosphate phosphohydrolase
   H2O + Phosphatidylglycerophosphate (14-methyl-hexadecanoyl, anteiso-C17) → Phosphatidylglycerol (14-methyl-hexadecanoyl, anteiso-C17) + phosphate  (cytosol)
   Genes: unknown gene

87. anteisoheptadecanoyl-CDPdiacylglycerol-serine O-phosphatidyltransferase
   CDP-1,2-dianteisoheptadecanoylglycerol (14-methyl-hexadecanoyl, anteiso-C17) + L-serine → CMP + H+ + Phosphatidylserine (14-methyl-hexadecanoyl, anteiso-C17)  (cytosol)
   Genes: g.209880.CDS.15

88. anteisoheptadecanoyl-phosphatidylserine decarboxylase
   H+ + Phosphatidylserine (14-methyl-hexadecanoyl, anteiso-C17) → CO2 + Phosphatidylethanolamine (14-methyl-hexadecanoyl, anteiso-C17)  (cytosol)
   Genes: g.209880.CDS.244

89. anteisoheptadecanoyl-phosphatidic acid phosphatase
   H2O + 1,2-dianteisoheptadecanoyl-sn-glycerol 3-phosphate (14-methyl-hexadecanoyl, anteiso-C17) → 1,2-Dianteisoheptadecanoyl-sn-glycerol + phosphate  (cytosol)

90. anteisoheptadecanoyl-UDP-glucosyltransferase (monoglucosyl)
   1,2-Dianteisoheptadecanoyl-sn-glycerol + UDPglucose ⇌ H+ + Monoglucosyl-1,2 dianteisoheptadecanoylglycerol + UDP  (cytosol)
   Genes: unknown gene

91. anteisoheptadecanoyl-UDP-glucosyltransferase (diglucosyl)
   Monoglucosyl-1,2 dianteisoheptadecanoylglycerol + UDPglucose ⇌ Diglucosyl-1,2 dianteisoheptadecanoylglycerol + H+ + UDP  (cytosol)
   Genes: unknown gene

92. isotetradecanoyl-glycerol-3-phosphate O-acyltransferase
   Glycerol 3-phosphate + H+ + fa1coa,Iso-C14:0 CoA Isotetradecanoyl-CoA → 1-isotetradecanoyl-sn-glycerol 3-phosphate (12-methyl-tridecanoyl, iso-C14) + CoA  (cytosol)
   Genes: g.209880.CDS.1437 and g.209880.CDS.1323

93. isotetradecanoyl-1-acylglycerol-3-phosphate O-acyltransferase
   1-isotetradecanoyl-sn-glycerol 3-phosphate (12-methyl-tridecanoyl, iso-C14) + fa1coa,Iso-C14:0 CoA Isotetradecanoyl-CoA → CoA + H+ + 1,2-diisotetradecanoyl-sn-glycerol 3-phosphate (12-methyl-tridecanoyl, iso-C14)  (cytosol)
   Genes: g.209880.CDS.188

94. isotetradecanoyl-phosphatidate cytidylyltransferase
   CTP + H+ + 1,2-diisotetradecanoyl-sn-glycerol 3-phosphate (12-methyl-tridecanoyl, iso-C14) → CDP-1,2-diisotetradecanoylglycerol (12-methyl-tridecanoyl, iso-C14) + Diphosphate  (cytosol)
   Genes: g.209880.CDS.942

95. isotetradecanoyl-CDPdiacylglycerolsn-glycerol-3-phosphate 3-phosphatidyltransferase
   CDP-1,2-diisotetradecanoylglycerol (12-methyl-tridecanoyl, iso-C14) + Glycerol 3-phosphate → CMP + H+ + Phosphatidylglycerophosphate (12-methyltridecanoyl, iso-C14)  (cytosol)
   Genes: g.209880.CDS.768

96. isotetradecanoyl-CDPdiacylglycerol-serine O-phosphatidyltransferase
   CDP-1,2-diisotetradecanoylglycerol (12-methyl-tridecanoyl, iso-C14) + L-serine → CMP + H+ + Phosphatidylserine (12-methyl-tridecanoyl, iso-C14)  (cytosol)
   Genes: g.209880.CDS.15

97. isotetradecanoyl-phosphatidylserine decarboxylase
   H+ + Phosphatidylserine (12-methyl-tridecanoyl, iso-C14) → CO2 + Phosphatidylethanolamine (12-methyl-tridecanoyl, iso-C14)  (cytosol)
   Genes: g.209880.CDS.244

98. isopentadecanoyl-glycerol-3-phosphate O-acyltransferase
   Glycerol 3-phosphate + H+ + fa3coa,Iso-C15:0 CoA Isopentadecanoyl-CoA → 1-isopentadecanoyl-sn-glycerol 3-phosphate (13-methyl-tetradecanoyl, iso-C15) + CoA  (cytosol)
   Genes: g.209880.CDS.1323 and g.209880.CDS.1437

99. isopentadecanoyl-1-acylglycerol-3-phosphate O-acyltransferase
   1-isopentadecanoyl-sn-glycerol 3-phosphate (13-methyl-tetradecanoyl, iso-C15) + fa3coa,Iso-C15:0 CoA Isopentadecanoyl-CoA → CoA + H+ + 1,2-diisopentadecanoyl-sn-glycerol 3-phosphate (13-methyl-tetradecanoyl, iso-C15)  (cytosol)
   Genes: g.209880.CDS.188

100. isopentadecanoyl-phosphatidate cytidylyltransferase
   CTP + H+ + 1,2-diisopentadecanoyl-sn-glycerol 3-phosphate (13-methyl-tetradecanoyl, iso-C15) → CDP-1,2-diisopentadecanoylglycerol (13-methyl-tetradecanoyl, iso-C15) + Diphosphate  (cytosol)
   Genes: g.209880.CDS.942

101. isopentadecanoyl-CDPdiacylglycerolsn-glycerol-3-phosphate 3-phosphatidyltransferase
   CDP-1,2-diisopentadecanoylglycerol (13-methyl-tetradecanoyl, iso-C15) + Glycerol 3-phosphate → CMP + H+ + Phosphatidylglycerophosphate (13-methyltetradecanoyl, iso-C15)  (cytosol)
   Genes: g.209880.CDS.768

102. isopentadecanoyl-CDPdiacylglycerol-serine O-phosphatidyltransferase
   CDP-1,2-diisopentadecanoylglycerol (13-methyl-tetradecanoyl, iso-C15) + L-serine → CMP + H+ + Phosphatidylserine (13-methyl-tetradecanoyl, iso-C15)  (cytosol)
   Genes: g.209880.CDS.15

103. isopentadecanoyl-phosphatidylserine decarboxylase
   H+ + Phosphatidylserine (13-methyl-tetradecanoyl, iso-C15) → CO2 + Phosphatidylethanolamine (13-methyl-tetradecanoyl, iso-C15)  (cytosol)
   Genes: g.209880.CDS.244

104. isohexadecanoyl-glycerol-3-phosphate O-acyltransferase
   Glycerol 3-phosphate + H+ + fa6coa,Iso-C16:0 CoA Isohexadecanoyl-CoA → 1-isohexadecanoyl-sn-glycerol 3-phosphate (14-methyl-pentadecanoyl, iso-C16) + CoA  (cytosol)
   Genes: g.209880.CDS.1323 and g.209880.CDS.1437

105. isohexadecanoyl-1-acylglycerol-3-phosphate O-acyltransferase
   1-isohexadecanoyl-sn-glycerol 3-phosphate (14-methyl-pentadecanoyl, iso-C16) + fa6coa,Iso-C16:0 CoA Isohexadecanoyl-CoA → CoA + H+ + 1,2-diisohexadecanoyl-sn-glycerol 3-phosphate (14-methyl-pentadecanoyl, iso-C16)  (cytosol)
   Genes: g.209880.CDS.188

106. isohexadecanoyl-phosphatidate cytidylyltransferase
   CTP + H+ + 1,2-diisohexadecanoyl-sn-glycerol 3-phosphate (14-methyl-pentadecanoyl, iso-C16) → CDP-1,2-diisohexadecanoylglycerol (14-methyl-pentadecanoyl, iso-C16) + Diphosphate  (cytosol)
   Genes: g.209880.CDS.942

107. isohexadecanoyl-CDPdiacylglycerolsn-glycerol-3-phosphate 3-phosphatidyltransferase
   CDP-1,2-diisohexadecanoylglycerol (14-methyl-pentadecanoyl, iso-C16) + Glycerol 3-phosphate → CMP + H+ + Phosphatidylglycerophosphate (14-methylpentadecanoyl, iso-C16)  (cytosol)
   Genes: g.209880.CDS.768

108. isohexadecanoyl-CDPdiacylglycerol-serine O-phosphatidyltransferase
   CDP-1,2-diisohexadecanoylglycerol (14-methyl-pentadecanoyl, iso-C16) + L-serine → CMP + H+ + Phosphatidylserine (14-methyl-pentadecanoyl, iso-C16)  (cytosol)
   Genes: g.209880.CDS.15

109. isohexadecanoyl-phosphatidylserine decarboxylase
   H+ + Phosphatidylserine (14-methyl-pentadecanoyl, iso-C16) → CO2 + Phosphatidylethanolamine (14-methyl-pentadecanoyl, iso-C16)  (cytosol)
   Genes: g.209880.CDS.244

110. isoheptadecanoyl-glycerol-3-phosphate O-acyltransferase
   Glycerol 3-phosphate + fa11coa, Iso-C17:0 CoA Isoheptadecanoyl-CoA → 1-isoheptadecanoyl-sn-glycerol 3-phosphate (15-methyl-hexadecanoyl, iso-C17) + CoA  (cytosol)
   Genes: g.209880.CDS.1437 and g.209880.CDS.1323

111. isoheptadecanoyl-1-acylglycerol-3-phosphate O-acyltransferase
   1-isoheptadecanoyl-sn-glycerol 3-phosphate (15-methyl-hexadecanoyl, iso-C17) + fa11coa, Iso-C17:0 CoA Isoheptadecanoyl-CoA → CoA + 1,2-diisoheptadecanoyl-sn-glycerol 3-phosphate (15-methyl-hexadecanoyl, iso-C17)  (cytosol)
   Genes: g.209880.CDS.188

112. isoheptadecanoyl-phosphatidate cytidylyltransferase
   CTP + H+ + 1,2-diisoheptadecanoyl-sn-glycerol 3-phosphate (15-methyl-hexadecanoyl, iso-C17) → CDP-1,2-diisoheptadecanoylglycerol (15-methyl-hexadecanoyl, iso-C17) + Diphosphate  (cytosol)
   Genes: g.209880.CDS.942

113. isoheptadecanoyl-CDPdiacylglycerolsn-glycerol-3-phosphate 3-phosphatidyltransferase
   CDP-1,2-diisoheptadecanoylglycerol (15-methyl-hexadecanoyl, iso-C17) + Glycerol 3-phosphate → CMP + H+ + Phosphatidylglycerophosphate (15-methyl-hexadecanoyl, iso-C17)  (cytosol)
   Genes: g.209880.CDS.768

114. isoheptadecanoyl-Phosphatidylglycerophosphate phosphohydrolase
   H2O + Phosphatidylglycerophosphate (15-methyl-hexadecanoyl, iso-C17) → Phosphatidylglycerol (15-methyl-hexadecanoyl, iso-C17) + phosphate  (cytosol)
   Genes: unknown gene

115. isoheptadecanoyl-CDPdiacylglycerol-serine O-phosphatidyltransferase
   CDP-1,2-diisoheptadecanoylglycerol (15-methyl-hexadecanoyl, iso-C17) + L-serine → CMP + H+ + Phosphatidylserine (15-methyl-hexadecanoyl, iso-C17)  (cytosol)
   Genes: g.209880.CDS.15

116. isoheptadecanoyl-phosphatidylserine decarboxylase
   H+ + Phosphatidylserine (15-methyl-hexadecanoyl, iso-C17) → CO2 + Phosphatidylethanolamine (15-methyl-hexadecanoyl, iso-C17)  (cytosol)
   Genes: g.209880.CDS.244

117. isoheptadecanoyl-phosphatidic acid phosphatase
   H2O + 1,2-diisoheptadecanoyl-sn-glycerol 3-phosphate (15-methyl-hexadecanoyl, iso-C17) → 1,2-Diisoheptadecanoyl-sn-glycerol + phosphate  (cytosol)

118. glycerol-3-phosphate cytidylyltransferase, EC 2.7.7.39
   CTP + Glycerol 3-phosphate + H+ → CDPglycerol + Diphosphate  (cytosol)

119. Glycerol-3-Phosphate Dehydrogenase (NAD), EC 1.1.1.8, 1.1.1.94
   Glycerol 3-phosphate + NAD+ ⇌ Dihydroxyacetone phosphate + H+ + NADH  (cytosol)
   Genes: g.209880.CDS.1245 or g.209880.CDS.1245

120. glycerol-3-phosphate dehydrogenase (NADP), EC 1.1.1.94
   Glycerol 3-phosphate + NADP+ ⇌ Dihydroxyacetone phosphate + H+ + NADPH  (cytosol)
   Genes: g.209880.CDS.1245 or g.209880.CDS.1245

121. Phosphatidylserine syntase (n-C18:0), EC 2.7.8.8
   CDP-1,2-dioctadecanoylglycerol + L-serine → CMP + H+ + phosphatidylserine (dioctadecanoyl, n-C18:0)  (cytosol)
   Genes: g.209880.CDS.15

122. Phosphatidylserine decarboxylase (n-C18:0), EC 4.1.1.65
   H+ + phosphatidylserine (dioctadecanoyl, n-C18:0) → CO2 + phosphatidylethanolamine (dioctadecanoyl, n-C18:0)  (cytosol)
   Genes: g.209880.CDS.244

123. Lysophospholipase L1 (2-acylglycerophosphoethanolamine, n-C12:0)
   1-Acyl-sn-glycero-3-phosphoethanolamine (n-C12:0) + H2O → laurate + sn-Glycero-3-phosphoethanolamine + H+  (cytosol)
   Genes: g.209880.CDS.1098

124. Lysophospholipase L1 (2-acylglycerophosphoethanolamine, n-C14:0)
   1-Acyl-sn-glycero-3-phosphoethanolamine (n-C14:0) + H2O → sn-Glycero-3-phosphoethanolamine + H+ + tetradecanoate (n-C14:0)  (cytosol)
   Genes: g.209880.CDS.1098

125. Lysophospholipase L1 (2-acylglycerophosphoethanolamine, n-C14:1)
   1-Acyl-sn-glycero-3-phosphoethanolamine (n-C14:1) + H2O → sn-Glycero-3-phosphoethanolamine + H+ + tetradecenoate (n-C14:1)  (cytosol)
   Genes: g.209880.CDS.1098

126. Lysophospholipase L1 (2-acylglycerophosphoethanolamine, n-C16:0)
   1-Acyl-sn-glycero-3-phosphoethanolamine (n-C16:0) + H2O → sn-Glycero-3-phosphoethanolamine + H+ + Hexadecanoate (n-C16:0)  (cytosol)
   Genes: g.209880.CDS.1098

127. Lysophospholipase L1 (2-acylglycerophosphoethanolamine, n-C16:1)
   1-Acyl-sn-glycero-3-phosphoethanolamine (n-C16:1) + H2O → sn-Glycero-3-phosphoethanolamine + H+ + Hexadecenoate (n-C16:1)  (cytosol)
   Genes: g.209880.CDS.1098

128. Lysophospholipase L1 (2-acylglycerophosphoethanolamine, n-C18:0)
   1-Acyl-sn-glycero-3-phosphoethanolamine (n-C18:0) + H2O → sn-Glycero-3-phosphoethanolamine + H+ + octadecanoate (n-C18:0)  (cytosol)
   Genes: g.209880.CDS.1098

129. Lysophospholipase L1 (2-acylglycerophosphoethanolamine, n-C18:1)
   1-Acyl-sn-glycero-3-phosphoethanolamine (n-C18:1) + H2O → sn-Glycero-3-phosphoethanolamine + H+ + octadecenoate (n-C18:1)  (cytosol)
   Genes: g.209880.CDS.1098

130. Lysophospholipase L1 (2-acylglycerophosphoglycerol, n-C12:0)
   1-Acyl-sn-glycero-3-phosphoglycerol (n-C12:0) + H2O → laurate + Glycerophosphoglycerol + H+  (cytosol)
   Genes: g.209880.CDS.1098

131. Lysophospholipase L1 (2-acylglycerophosphoglycerol, n-C14:0)
   1-Acyl-sn-glycero-3-phosphoglycerol (n-C14:0) + H2O → Glycerophosphoglycerol + H+ + tetradecanoate (n-C14:0)  (cytosol)
   Genes: g.209880.CDS.1098

132. Lysophospholipase L1 (2-acylglycerophosphoglycerol, n-C14:1)
   1-Acyl-sn-glycero-3-phosphoglycerol (n-C14:1) + H2O → Glycerophosphoglycerol + H+ + tetradecenoate (n-C14:1)  (cytosol)
   Genes: g.209880.CDS.1098

133. Lysophospholipase L1 (2-acylglycerophosphoglycerol, n-C16:0)
   1-Acyl-sn-glycero-3-phosphoglycerol (n-C16:0) + H2O → Glycerophosphoglycerol + H+ + Hexadecanoate (n-C16:0)  (cytosol)
   Genes: g.209880.CDS.1098

134. Lysophospholipase L1 (2-acylglycerophosphoglycerol, n-C16:1)
   1-Acyl-sn-glycero-3-phosphoglycerol (n-C16:1) + H2O → Glycerophosphoglycerol + H+ + Hexadecenoate (n-C16:1)  (cytosol)
   Genes: g.209880.CDS.1098

135. Lysophospholipase L1 (2-acylglycerophosphoglycerol, n-C18:0)
   1-Acyl-sn-glycero-3-phosphoglycerol (n-C18:0) + H2O → Glycerophosphoglycerol + H+ + octadecanoate (n-C18:0)  (cytosol)
   Genes: g.209880.CDS.1098

136. Lysophospholipase L1 (2-acylglycerophosphoglycerol, n-C18:1)
   1-Acyl-sn-glycero-3-phosphoglycerol (n-C18:1) + H2O → Glycerophosphoglycerol + H+ + octadecenoate (n-C18:1)  (cytosol)
   Genes: g.209880.CDS.1098

137. Lysophospholipase L2 (2-acylglycerophosphotidate, n-C12:0), EC 3.1.1.5
   2-dodecanoyl-sn-glycerol 3-phosphate + H2O → laurate + Glycerol 3-phosphate + 2 H+  (cytosol)
   Genes: g.209880.CDS.1098

138. Lysophospholipase L2 (2-acylglycerophosphotidate, n-C14:0), EC 3.1.1.5
   2-tetradecanoyl-sn-glycerol 3-phosphate + H2O → Glycerol 3-phosphate + 2 H+ + tetradecanoate (n-C14:0)  (cytosol)
   Genes: g.209880.CDS.1098

139. Lysophospholipase L2 (2-acylglycerophosphotidate, n-C14:1), EC 3.1.1.5
   2-tetradec-7-enoyl-sn-glycerol 3-phosphate + H2O → Glycerol 3-phosphate + 2 H+ + tetradecenoate (n-C14:1)  (cytosol)
   Genes: g.209880.CDS.1098

140. Lysophospholipase L2 (2-acylglycerophosphotidate, n-C16:0), EC 3.1.1.5
   2-hexadecanoyl-sn-glycerol 3-phosphate + H2O → Glycerol 3-phosphate + 2 H+ + Hexadecanoate (n-C16:0)  (cytosol)
   Genes: g.209880.CDS.1098

141. Lysophospholipase L2 (2-acylglycerophosphotidate, n-C16:1)
   2-hexadec-9-enoyl-sn-glycerol 3-phosphate + H2O → Glycerol 3-phosphate + 2 H+ + Hexadecenoate (n-C16:1)  (cytosol)
   Genes: g.209880.CDS.1098

142. Lysophospholipase L2 (2-acylglycerophosphotidate, n-C18:0), EC 3.1.1.5
   2-octadecanoyl-sn-glycerol 3-phosphate + H2O → Glycerol 3-phosphate + 2 H+ + octadecanoate (n-C18:0)  (cytosol)
   Genes: g.209880.CDS.1098

143. Lysophospholipase L2 (2-acylglycerophosphotidate, n-C18:1)
   2-octadec-11-enoyl-sn-glycerol 3-phosphate + H2O → Glycerol 3-phosphate + 2 H+ + octadecenoate (n-C18:1)  (cytosol)
   Genes: g.209880.CDS.1098

144. Lysophospholipase L2 (2-acylglycerophosphoethanolamine, n-C12:0)
   2-Acyl-sn-glycero-3-phosphoethanolamine (n-C12:0) + H2O → laurate + sn-Glycero-3-phosphoethanolamine + H+  (cytosol)
   Genes: g.209880.CDS.1098

145. Lysophospholipase L2 (2-acylglycerophosphoethanolamine, n-C14:0)
   2-Acyl-sn-glycero-3-phosphoethanolamine (n-C14:0) + H2O → sn-Glycero-3-phosphoethanolamine + H+ + tetradecanoate (n-C14:0)  (cytosol)
   Genes: g.209880.CDS.1098

146. Lysophospholipase L2 (2-acylglycerophosphoethanolamine, n-C14:1)
   2-Acyl-sn-glycero-3-phosphoethanolamine (n-C14:1) + H2O → sn-Glycero-3-phosphoethanolamine + H+ + tetradecenoate (n-C14:1)  (cytosol)
   Genes: g.209880.CDS.1098

147. Lysophospholipase L2 (2-acylglycerophosphoethanolamine, n-C16:0), EC 3.1.1.5
   2-Acyl-sn-glycero-3-phosphoethanolamine (n-C16:0) + H2O → sn-Glycero-3-phosphoethanolamine + H+ + Hexadecanoate (n-C16:0)  (cytosol)
   Genes: g.209880.CDS.1098

148. Lysophospholipase L2 (2-acylglycerophosphoethanolamine, n-C16:1)
   2-Acyl-sn-glycero-3-phosphoethanolamine (n-C16:1) + H2O → sn-Glycero-3-phosphoethanolamine + H+ + Hexadecenoate (n-C16:1)  (cytosol)
   Genes: g.209880.CDS.1098

149. Lysophospholipase L2 (2-acylglycerophosphoethanolamine, n-C18:0), EC 3.1.1.5
   2-Acyl-sn-glycero-3-phosphoethanolamine (n-C18:0) + H2O → sn-Glycero-3-phosphoethanolamine + H+ + octadecanoate (n-C18:0)  (cytosol)
   Genes: g.209880.CDS.1098

150. Lysophospholipase L2 (2-acylglycerophosphoethanolamine, n-C18:1)
   2-Acyl-sn-glycero-3-phosphoethanolamine (n-C18:1) + H2O → sn-Glycero-3-phosphoethanolamine + H+ + octadecenoate (n-C18:1)  (cytosol)
   Genes: g.209880.CDS.1098

151. Lysophospholipase L2 (2-acylglycerophosphoglycerol, n-C12:0)
   2-Acyl-sn-glycero-3-phosphoglycerol (n-C12:0) + H2O → laurate + Glycerophosphoglycerol + H+  (cytosol)
   Genes: g.209880.CDS.1098

152. Lysophospholipase L2 (2-acylglycerophosphoglycerol, n-C14:0)
   2-Acyl-sn-glycero-3-phosphoglycerol (n-C14:0) + H2O → Glycerophosphoglycerol + H+ + tetradecanoate (n-C14:0)  (cytosol)
   Genes: g.209880.CDS.1098

153. Lysophospholipase L2 (2-acylglycerophosphoglycerol, n-C14:1)
   2-Acyl-sn-glycero-3-phosphoglycerol (n-C14:1) + H2O → Glycerophosphoglycerol + H+ + tetradecenoate (n-C14:1)  (cytosol)
   Genes: g.209880.CDS.1098

154. Lysophospholipase L2 (2-acylglycerophosphoglycerol, n-C16:0)
   2-Acyl-sn-glycero-3-phosphoglycerol (n-C16:0) + H2O → Glycerophosphoglycerol + H+ + Hexadecanoate (n-C16:0)  (cytosol)
   Genes: g.209880.CDS.1098

155. Lysophospholipase L2 (2-acylglycerophosphoglycerol, n-C16:1)
   2-Acyl-sn-glycero-3-phosphoglycerol (n-C16:1) + H2O → Glycerophosphoglycerol + H+ + Hexadecenoate (n-C16:1)  (cytosol)
   Genes: g.209880.CDS.1098

156. Lysophospholipase L2 (2-acylglycerophosphoglycerol, n-C18:0)
   2-Acyl-sn-glycero-3-phosphoglycerol (n-C18:0) + H2O → Glycerophosphoglycerol + H+ + octadecanoate (n-C18:0)  (cytosol)
   Genes: g.209880.CDS.1098

157. Lysophospholipase L2 (2-acylglycerophosphoglycerol, n-C18:1)
   2-Acyl-sn-glycero-3-phosphoglycerol (n-C18:1) + H2O → Glycerophosphoglycerol + H+ + octadecenoate (n-C18:1)  (cytosol)
   Genes: g.209880.CDS.1098

158. Phosphoethanolamine Cytidyltransferase, EC 2.7.7.14
   CTP + O-phosphonatoethanaminium(1-) + H+ → CDP-ethanolamine(1-) + Diphosphate  (cytosol)
   Genes: g.209880.CDS.700

Genes: g.209880.CDS.1187, g.209880.CDS.188, g.209880.CDS.484, g.209880.CDS.942, g.209880.CDS.1323, g.209880.CDS.1437, g.209880.CDS.1245, g.209880.CDS.249, g.209880.CDS.1098, g.209880.CDS.700, g.209880.CDS.768, g.209880.CDS.244, g.209880.CDS.15